Alanine and aspartate metabolism in Staphylococcus aureus subsp aureus ATCC 51811
Subsystem of AGORA2 Staphylococcus aureus subsp aureus ATCC 51811, a genome-scale metabolic model of Staphylococcus aureus subsp aureus ATCC 51811, version 2.01. It holds 8 reactions and 8 genes.

- L-alanine + H2O + NAD+ → H+ + NADH + Ammonium + Pyruvate in the cytosol. L-alanine dehydrogenase (EC 1.4.1.1), encoded by 762962.3.280.peg or 762962.3.606.peg.
- L-alanine ⇌ D-alanine in the cytosol. Alanine Racemase (EC 5.1.1.1), encoded by 762962.3.2438.peg.
- 2 D-alanine + ATP → ADP + D-Alanyl-D-alanine + H+ + phosphate in the cytosol. D-alanine--D-alanine ligase (EC 6.3.2.4), no gene assigned.
- N(omega)-(L-Arginino)succinate ⇌ L-arginine + Fumarate in the cytosol. Argininosuccinate Lyase (EC 4.3.2.1), encoded by 762962.3.1110_26.peg or 762962.3.2498_25.peg.
- L-aspartate + ATP + L-citrulline → AMP + N(omega)-(L-Arginino)succinate + H+ + Diphosphate in the cytosol. Argininosuccinate Synthase (EC 6.3.4.5), encoded by 762962.3.1109_23.peg.
- L-aspartate + ATP + L-glutamine + H2O → AMP + L-asparagine + L-glutamate + H+ + Diphosphate in the cytosol. Asparagine Synthase (Glutamine-Hydrolysing) (EC 6.3.5.4), no gene assigned.
- L-asparagine + H2O → L-aspartate + Ammonium in the cytosol. L-Asparagine Amidohydrolase / Cyanoamino Acid Metabolism / Nitrogen Metabolism Ec:3.5.1.1 Ec:3.5.1.38, encoded by 762962.3.565_15.peg.
- 2-Oxoglutarate + L-aspartate ⇌ L-glutamate + Oxaloacetate in the cytosol. Aspartate Transaminase (EC 2.6.1.1), encoded by 762962.3.2528.peg.

Genes: 762962.3.280.peg, 762962.3.606.peg, 762962.3.2438.peg, 762962.3.1110_26.peg, 762962.3.2498_25.peg, 762962.3.1109_23.peg, 762962.3.2528.peg, 762962.3.565_15.peg